One subsystem of Gut microbiome atlas model msp_0709, a genome-scale metabolic model of Firmicutes bacterium CAG:341 (metagenomic species pangenome msp_0709): 8 reactions.
The model file names no subsystems; reactions are grouped by the subsystem or pathway that their identifiers have in BiGG, VMH, KEGG or MetaCyc, so a group may be only a fragment of its pathway.

1. beta-D-Galactosyl-1,4-beta-D-glucosylceramide galactohydrolase, EC 3.2.1.23
   H2O + LacCer => beta D-Galactose + Glucocerebroside  (cytosol)

2. D-Glucosyl-N-acylsphingosine glucohydrolase, EC 3.2.1.45
   H2O + Glucocerebroside => D-Glucose + Ceramide  (cytosol)

3. Acylneuraminyl hydrolase, EC 3.2.1.18
   H2O + GM4 => Neu5Ac + Cerebroside  (cytosol)

4. D-Galactosyl-N-acylsphingosine galactohydrolase, EC 3.2.1.46
   H2O + Cerebroside => Galactose + Ceramide  (cytosol)

5. D-galactosyl-N-acylsphingosine galactohydrolase, EC 3.2.1.46
   H2O + Cerebroside => Ceramide + beta D-Galactose  (cytosol)

6. Sulfatide sulfohydrolase, EC 3.1.6.1, 3.1.6.8
   H2O + Sulfatide => Sulfate + H+ + Cerebroside  (cytosol)

7. beta-D-Galactosyl-1,4-beta-D-glucosylceramide galactohydrolase, EC 3.2.1.23
   H2O + LacCer => Galactose + Glucocerebroside  (cytosol)

8. Digalactosylceramide galactohydrolase, EC 3.2.1.22
   H2O + Digalactosylceramide => Galactose + Cerebroside  (cytosol)

Subsystem: Sphingolipid metabolism